Drug metabolism in Staphylococcus epidermidis NIHLM021
Subsystem of AGORA2 Staphylococcus epidermidis NIHLM021, a genome-scale metabolic model of Staphylococcus epidermidis NIHLM021, version 2.01. It holds 4 reactions and 3 genes.

1. 5-aminosalicylic acid acetylation (AC5ASAe)
   5-Aminosalicylic Acid (Mesalamine) [extracellular space] + Acetyl-CoA [cytosol] => N-Acetyl-5-Aminosalicylic Acid [extracellular space] + CoA [cytosol]
   Genes: 979212.3.2310_49.peg

2. Glycerone Phosphate Phosphohydrolase (Fostamatinib) (ALKP_R788e)
   O2 [extracellular space] + R788 (Fostamatinib) [extracellular space] => CO2 [extracellular space] + H+ [cytosol] + phosphate [cytosol] + R406 [extracellular space]
   Genes: 979212.3.1212.peg

3. Cytidine Deaminase (Gemcitabine) (DFDCYTDD)
   Gemcitabine + H2O + H+ => 2,2-Difluorodeoxyuridine + Ammonium  (cytosol)
   Genes: 979212.3.903.peg

4. 5-aminosalicylic acid acetylation (ISNZDAe)
   Acetyl-CoA [cytosol] + Isoniazid [extracellular space] <=> N-Acetylisoniazid [extracellular space] + CoA [cytosol]
   Genes: 979212.3.2310_49.peg

Genes: 979212.3.2310_49.peg, 979212.3.1212.peg, 979212.3.903.peg